AGORA2 Bacillus thuringiensis Bt407: Arginine and proline metabolism
Organism: Bacillus thuringiensis Bt407
36 reactions and 44 genes.

1. 5-deoxyadenosine nuclosidase (5DOAN)
   5-Deoxyadenosine + H2O => 5-deoxyribose + Adenine  (cytosol)

2. acetylornithine transaminase (ACOTA), EC 2.6.1.11
   N(2)-acetyl-L-ornithine + 2-Oxoglutarate <=> 2-acetamido-5-oxopentanoate + L-glutamate  (cytosol)
   Genes: BTB_RS20985
   MetaNetX MNXR30610

3. glutamate 5-kinase (GLU5K), EC 2.7.2.11
   ATP + L-glutamate => ADP + L-Glutamate 5-phosphate  (cytosol)
   Genes: BTB_RS15215
   MetaNetX MNXR32778

4. Glutamate-5-semialdehyde dehydrogenase, reversible (G5SDr), EC 1.2.1.41
   L-Glutamate 5-phosphate + H+ + NADPH <=> L-Glutamate 5-semialdehyde + NADP+ + phosphate  (cytosol)
   Genes: BTB_RS15210
   MetaNetX MNXR2454

5. ornithine transacetylase (ORNTAC), EC 2.3.1.35
   N(2)-acetyl-L-ornithine + L-glutamate <=> N-acetyl-L-glutamate(2-) + Ornithine  (cytosol)
   Genes: BTB_RS20995
   MetaNetX MNXR32051

6. acetylglutamate kinase (ACGK), EC 2.7.2.8
   N-acetyl-L-glutamate(2-) + ATP => N-acetyl-L-gamma-glutamyl phosphate(3-) + ADP  (cytosol)
   Genes: BTB_RS20990
   MetaNetX MNXR382

7. ornithine cyclodeaminase (ORNCD), EC 4.3.1.12
   Ornithine => Ammonium + L-proline  (cytosol)
   Genes: BTB_RS04855
   MetaNetX MNXR83536

8. L-ProlineNADP+ 5-oxidoreductase (P5CRyr), EC 1.5.1.2
   NADP+ + L-proline <=> 1-Pyrroline-5-carboxylate + 2 H+ + NADPH  (cytosol)
   Genes: (BTB_RS21020 or BTB_RS12515 or BTB_RS15220 or BTB_RS01105) or BTB_RS21980
   MetaNetX MNXR7299

9. L-Proline,2-oxoglutarate:oxygen oxidoreductase (4-hydroxylating) (PAOOX), EC 1.14.11.2
   2-Oxoglutarate + O2 + L-proline => trans-4-hydroxy-L-proline + CO2 + Succinate  (cytosol)
   Genes: BTB_RS21515
   MetaNetX MNXR84019

10. trans-4-Hydroxy-L-proline 2-epimerase (4HPROI), EC 5.1.1.8
   trans-4-hydroxy-L-proline <=> cis-4-Hydroxy-D-proline  (cytosol)
   Genes: BTB_RS14485
   MetaNetX MNXR85052

11. cis-4-Hydroxy-D-proline:oxygen oxidoreductase (deaminating) (4HPROOX), EC 1.4.3.3
   cis-4-Hydroxy-D-proline + O2 => 1-Pyrroline-4-hydroxy-2-carboxylate + Hydrogen peroxide + H+  (cytosol)
   Genes: BTB_RS14490
   MetaNetX MNXR5468

12. 1-Pyrroline-4-hydroxy-2-carboxylate aminohydrolase (decyclizing) (1P4H2CBXLAH), EC 3.5.4.22
   1-Pyrroline-4-hydroxy-2-carboxylate + H2O + H+ <=> 2,5-Dioxopentanoate + Ammonium  (cytosol)
   Genes: BTB_RS14475
   MetaNetX MNXR93752

13. Proline dehydrogenase (trans-4-Hydroxy-L-proline) (PROD3), EC 1.5.99.8
   trans-4-hydroxy-L-proline + FAD <=> L-1-Pyrroline-3-hydroxy-5-carboxylate + FADH2 + H+  (cytosol)
   Genes: BTB_RS25720 or BTB_RS01565
   MetaNetX MNXR85051

14. L-ProlineNAD+ 5-Oxidoreductase (PRO1x), EC 1.5.1.2, 1.5.99.8
   NAD+ + L-proline => 1-Pyrroline-5-carboxylate + 2 H+ + NADH  (cytosol)
   Genes: BTB_RS15220 or BTB_RS12515 or BTB_RS01105 or BTB_RS21020
   Rhea 14108; KEGG R01248; MetaNetX MNXR102303

15. Proline Dehydrogenase (PROD2), EC 1.5.-.-, 1.5.99.8
   FAD + L-proline => 1-Pyrroline-5-carboxylate + FADH2 + H+  (cytosol)
   Genes: BTB_RS01565 or BTB_RS25720
   KEGG R10507; MetaNetX MNXR103187

16. ornithine transaminase (ORNTA), EC 2.6.1.13
   2-Oxoglutarate + Ornithine => L-Glutamate 5-semialdehyde + L-glutamate  (cytosol)
   Genes: BTB_RS05935
   MetaNetX MNXR32050

17. Adenosylmethionine Decarboxylase (ADMDC), EC 4.1.1.50
   S-Adenosyl-L-methionine + H+ => S-Adenosylmethioninamine + CO2  (cytosol)
   Genes: BTB_RS23255 or BTB_RS26560
   Rhea 15984; KEGG R00178; MetaNetX MNXR95455

18. allophanate hydrolase (ALPHNH), EC 3.5.1.54
   Allophanate + H2O + 3 H+ => 2 CO2 + 2 Ammonium  (cytosol)
   Genes: BTB_RS15640 and BTB_RS15635
   MetaNetX MNXR81667

19. amidase (AMID), EC 3.5.1.4
   4-Guanidinobutanamide + H2O => 4-Guanidinobutanoate + Ammonium  (cytosol)
   Genes: BTB_RS20480
   MetaNetX MNXR81677

20. amidase (AMID2), EC 3.5.1.4
   H2O + 2-Phenylacetamide => Ammonium + phenylacetate  (cytosol)
   Genes: BTB_RS20480
   MetaNetX MNXR81678

21. amidase (AMID4), EC 3.5.1.4
   Acetamide + H2O => Acetate + Ammonium  (cytosol)
   Genes: BTB_RS20480
   MetaNetX MNXR81680

22. amidase (AMID5), EC 3.5.1.4
   Acrylamide + H2O => acrylate + Ammonium  (cytosol)
   Genes: BTB_RS20480
   MetaNetX MNXR81681

23. Arginine deiminase (ARGDA), EC 3.5.3.6
   L-arginine + H2O => L-citrulline + Ammonium  (cytosol)
   Genes: BTB_RS02100
   MetaNetX MNXR81722

24. arginine decarboxylase (ARGDC), EC 4.1.1.19
   L-arginine + H+ => agmatinium(2+) + CO2  (cytosol)
   Genes: BTB_RS20110
   MetaNetX MNXR778

25. Agmantine deiminase (AGMD), EC 3.5.3.12
   agmatinium(2+) + H2O => N-Carbamoylputrescine + Ammonium  (cytosol)
   Genes: BTB_RS17430
   MetaNetX MNXR81576

26. agmatinase (AGMT), EC 3.5.3.11
   agmatinium(2+) + H2O => Putrescine + Urea  (cytosol)
   Genes: BTB_RS27400
   MetaNetX MNXR558

27. Carbamate kinase (CBMKr), EC 2.7.2.2
   ATP + CO2 + Ammonium <=> ADP + Carbamoyl phosphate + 2 H+  (cytosol)
   Genes: BTB_RS02115
   MetaNetX MNXR81878

28. L-Erythro-4-Hydroxyglutamate:2-Oxoglutarate Aminotransferase (EHGLAT), EC 2.6.1.1
   2-Oxoglutarate + erythro-4-hydroxy-L-glutamate(1-) => 4-hydroxy-2-oxoglutarate(2-) + L-glutamate  (cytosol)
   Genes: BTB_RS18800 or BTB_RS01560 or BTB_RS15480 or BTB_RS10125 or BTB_RS07830
   MetaNetX MNXR33771

29. methylthioadenosine nucleosidase (MTAN), EC 3.2.2.16
   5-Methylthioadenosine + H2O => 5-Methylthio-D-ribose + Adenine  (cytosol)
   Genes: (BTB_RS12790 or BTB_RS14645 or BTB_RS14650 or BTB_RS22200) and (BTB_RS22200 or BTB_RS12790 or BTB_RS14645 or BTB_RS14650)
   MetaNetX MNXR3638

30. 5-methylthioribose kinase (MTRK), EC 2.7.1.100
   5-Methylthio-D-ribose + ATP => 5-Methylthio-5-deoxy-D-ribose 1-phosphate + ADP + H+  (cytosol)
   Genes: BTB_RS20475 or BTB_RS01970
   MetaNetX MNXR3651

31. 5-Methylthioribose-1-Phosphate Isomerase (MTRI), EC 5.3.1.23
   5-Methylthio-5-deoxy-D-ribose 1-phosphate <=> 5-Methylthio-5-deoxy-D-ribulose 1-phosphate  (cytosol)
   Genes: BTB_RS20470 or BTB_RS01975
   Rhea 19992; KEGG R04420; MetaNetX MNXR101759

32. 5-Methylthio-5-Deoxy-D-Ribulose 1-Phosphate Dehydratase (MDRPD), EC 4.2.1.109
   5-Methylthio-5-deoxy-D-ribulose 1-phosphate => 2,3-diketo-5-methylthio-1-phosphopentane + H2O  (cytosol)
   Genes: BTB_RS20500
   Rhea 15552; KEGG R07392; MetaNetX MNXR101445

33. Nitric Oxide Synthase (Intermediate Forming) (NOS1), EC 1.14.13.39
   L-arginine + H+ + NADPH + O2 => H2O + NADP+ + N-(omega)-Hydroxyarginine  (cytosol)
   Genes: BTB_RS27775
   MetaNetX MNXR102006

34. N-(omega)-Hydroxyarginine,NADPH:oxygen oxidoreductase (nitric-oxide-forming) (NWHARGOX), EC 1.14.13.165
   NADPH + 2 N-(omega)-Hydroxyarginine + 2 O2 => 2 L-citrulline + 2 H2O + H+ + NADP+ + 2 Nitric oxide  (cytosol)
   Genes: BTB_RS27775
   MetaNetX MNXR79457

35. Spermidine acetyltransferase (SPMDAT1), EC 2.3.1.57
   Acetyl-CoA + Spermidine => N(1)-acetylspermidinium(2+) + CoA + H+  (cytosol)
   Genes: BTB_RS26060
   MetaNetX MNXR104491

36. Spermidine acetyltransferase (N8) (SPMDAT2), EC 2.3.1.57, 2.6.1.29
   Acetyl-CoA + Spermidine => CoA + H+ + N(8)-acetylspermidinium(2+)  (cytosol)
   Genes: BTB_RS26060
   MetaNetX MNXR104492